One subsystem of bin_41 (msysbio/microbetag), a genome-scale metabolic model of an organism or community that the file does not name: 3 reactions and 4 genes.
The model file names no subsystems; reactions are grouped by the subsystem or pathway that their identifiers have in BiGG, VMH, KEGG or MetaCyc, so a group may be only a fragment of its pathway.

1. Acetolactate synthase, EC 2.2.1.6
   H+ + Pyruvate + Thiamine diphosphate => CO2 + Hydroxy ethyl Thiamin diphosphate  (cytosol)
   Genes: SCN18_26_2_15_R1_F_scaffold_65_223518_224510__

2. FADH2 dehydrogenase (menaquinone 7 as acceptor)
   FADH2 + Menaquinone 7 => FAD + Menaquinol 7  (cytosol)
   Genes: SCN18_26_2_15_R1_F_scaffold_201_14851_16047__ or (SCN18_26_2_15_R1_F_scaffold_194_108543_111332__ and SCN18_26_2_15_R1_F_scaffold_201_14851_16047__)

3. Phosphofructokinase (s7p)
   ATP + Sedoheptulose 7-phosphate => ADP + Sedoheptulose 1,7-bisphosphate + H+  (cytosol)
   Genes: SCN18_26_2_15_R1_F_scaffold_156_133671_134642__

Subsystem: Energy Production and Conversion